A KEGG organism pathway
Organism: Pusillibacter faecalis (Prokaryotes > Bacteria > Clostridia > Pusillibacter) (part 2 of 2)
Derived from the reference map by orthology, which does not show that the pathway is active here.

## Further reactions
- Malonyl-CoA <=> Dodecanoyl-[acyl-carrier protein]. Malonyl-CoA + Acetyl-CoA <=> Dodecanoyl-[acyl-carrier protein] (R11671). Catalysed by 3-oxoacyl-[acyl-carrier protein] reductase: fabG_1 (MM59RIKEN_13120), fabG_2 (MM59RIKEN_19930), fabG_3 (MM59RIKEN_20990), MM59RIKEN_30400, MM59RIKEN_31450; [acyl-carrier-protein] S-malonyltransferase: fabD.
- L-Aspartate <=> Oxaloacetate. L-Aspartate + 2-Oxoglutarate <=> Oxaloacetate + L-Glutamate (R00355, EC 2.6.1.1). Catalysed by aspartate aminotransferase: aspC_1, aspC_2.
- Oxaloacetate <=> Phosphoenolpyruvate. ATP + Oxaloacetate <=> ADP + Phosphoenolpyruvate + CO2 (R00341, EC 4.1.1.49). Catalysed by phosphoenolpyruvate carboxykinase (ATP): MM59RIKEN_00330.
- Glycerone phosphate <=> sn-Glycerol 1-phosphate. sn-Glycerol 1-phosphate + NAD+ <=> Glycerone phosphate + NADH + H+ (R05679, EC 1.1.1.261). Catalysed by glycerol-1-phosphate dehydrogenase [NAD(P)+]: MM59RIKEN_13350, MM59RIKEN_16280, MM59RIKEN_16460, MM59RIKEN_27600.
- Glycerone phosphate <=> sn-Glycerol 1-phosphate. sn-Glycerol 1-phosphate + NADP+ <=> Glycerone phosphate + NADPH + H+ (R05680, EC 1.1.1.261). Catalysed by glycerol-1-phosphate dehydrogenase [NAD(P)+]: MM59RIKEN_13350, MM59RIKEN_16280, MM59RIKEN_16460, MM59RIKEN_27600.
- Pyruvate <=> Phosphoenolpyruvate. ATP + Pyruvate <=> ADP + Phosphoenolpyruvate (R00200, EC 2.7.1.40). Catalysed by pyruvate kinase: pyk (MM59RIKEN_18930).
- Pyruvate <=> Acetyl-CoA. Pyruvate + CoA + NAD+ <=> Acetyl-CoA + CO2 + NADH + H+ (R00209, EC 1.2.1.104). Catalysed by pyruvate dehydrogenase E1 component subunit beta: acoB_1 (MM59RIKEN_15250); dihydrolipoyl dehydrogenase: MM59RIKEN_04730, acoL_1, acoL_2; pyruvate dehydrogenase E2 component (dihydrolipoyllysine-residue acetyltransferase): acoC (MM59RIKEN_15260), pdhC (MM59RIKEN_27920).
- Pyruvate <=> Acetyl-CoA. 2 Reduced ferredoxin + Acetyl-CoA + CO2 + 2 H+ <=> 2 Oxidized ferredoxin + Pyruvate + CoA (R01196, EC 1.2.7.1, 1.2.7.11). Catalysed by pyruvate ferredoxin oxidoreductase alpha subunit: MM59RIKEN_21470, MM59RIKEN_27520; pyruvate ferredoxin oxidoreductase beta subunit: MM59RIKEN_21480, MM59RIKEN_27510; pyruvate ferredoxin oxidoreductase delta subunit: porD (MM59RIKEN_27530); pyruvate ferredoxin oxidoreductase gamma subunit: MM59RIKEN_15750, MM59RIKEN_21460, MM59RIKEN_27540; 2-oxoglutarate/2-oxoacid ferredoxin oxidoreductase subunit alpha: MM59RIKEN_03880, MM59RIKEN_17720, MM59RIKEN_18340, MM59RIKEN_19230; 2-oxoglutarate/2-oxoacid ferredoxin oxidoreductase subunit beta: MM59RIKEN_03870, MM59RIKEN_17710, MM59RIKEN_18330, MM59RIKEN_19240; pyruvate-ferredoxin/flavodoxin oxidoreductase: MM59RIKEN_17250, nifJ2_1 (MM59RIKEN_21570), nifJ2_2 (MM59RIKEN_27800).
- L-Tyrosine <=> 3-(4-Hydroxyphenyl)pyruvate. L-Tyrosine + 2-Oxoglutarate <=> 3-(4-Hydroxyphenyl)pyruvate + L-Glutamate (R00734, EC 2.6.1.1, 2.6.1.9). Catalysed by aspartate aminotransferase: aspC_1, aspC_2; histidinol-phosphate aminotransferase: hisC.
- Dimethylallyl diphosphate <=> tRNA containing 6-isopentenyladenosine. Dimethylallyl diphosphate + tRNA adenine <=> Diphosphate + tRNA containing 6-isopentenyladenosine (R01122, EC 2.5.1.75). Catalysed by tRNA dimethylallyltransferase: miaA (MM59RIKEN_15030).
- Diacetyl <=> (S)-Acetoin. Diacetyl + NADH + H+ <=> (S)-Acetoin + NAD+ (R09078, EC 1.1.1.304). Catalysed by meso-butanediol dehydrogenase / (S,S)-butanediol dehydrogenase / diacetyl reductase: MM59RIKEN_31460.
- 2-Oxoglutarate <=> Succinyl-CoA. 2 Reduced ferredoxin + Succinyl-CoA + CO2 + 2 H+ <=> 2 Oxidized ferredoxin + 2-Oxoglutarate + CoA (R01197, EC 1.2.7.11, 1.2.7.3). Catalysed by 2-oxoglutarate/2-oxoacid ferredoxin oxidoreductase subunit alpha: MM59RIKEN_03880, MM59RIKEN_17720, MM59RIKEN_18340, MM59RIKEN_19230; 2-oxoglutarate/2-oxoacid ferredoxin oxidoreductase subunit beta: MM59RIKEN_03870, MM59RIKEN_17710, MM59RIKEN_18330, MM59RIKEN_19240; 2-oxoglutarate ferredoxin oxidoreductase subunit delta: MM59RIKEN_03890, MM59RIKEN_17730, MM59RIKEN_18350, MM59RIKEN_19220; 2-oxoglutarate ferredoxin oxidoreductase subunit gamma: MM59RIKEN_03860, MM59RIKEN_17700, MM59RIKEN_18320, MM59RIKEN_19250.
- 2-Oxoglutarate <=> Succinyl-CoA. 2-Oxoglutarate + CoA + NAD+ <=> Succinyl-CoA + CO2 + NADH + H+ (R08549, EC 1.2.1.105). Catalysed by dihydrolipoyl dehydrogenase: MM59RIKEN_04730, acoL_1, acoL_2.
- L-Glutamate <=> 2-Oxoglutarate. 2 L-Glutamate + NADP+ <=> L-Glutamine + 2-Oxoglutarate + NADPH + H+ (R00114, EC 1.4.1.13). Catalysed by glutamate synthase (NADPH) small chain: MM59RIKEN_25130.
- L-Glutamate <=> L-Glutamyl 5-phosphate. ATP + L-Glutamate <=> ADP + L-Glutamyl 5-phosphate (R00239, EC 2.7.2.11). Catalysed by glutamate 5-kinase: proB (MM59RIKEN_01710).
- L-Glutamate <=> N-Acetyl-L-glutamate. Acetyl-CoA + L-Glutamate <=> CoA + N-Acetyl-L-glutamate (R00259, EC 2.3.1.1). Catalysed by glutamate N-acetyltransferase / amino-acid N-acetyltransferase: argJ (MM59RIKEN_06650).
- N-Acetyl-L-glutamate <=> N-Acetyl-L-glutamate 5-phosphate. ATP + N-Acetyl-L-glutamate <=> ADP + N-Acetyl-L-glutamate 5-phosphate (R02649, EC 2.7.2.8). Catalysed by acetylglutamate kinase: MM59RIKEN_06640.
- 3-Phospho-D-glycerate <=> 3-Phospho-D-glyceroyl phosphate. ATP + 3-Phospho-D-glycerate <=> ADP + 3-Phospho-D-glyceroyl phosphate (R01512, EC 2.7.2.3). Catalysed by phosphoglycerate kinase: pgk (MM59RIKEN_16790).
- 3-Phospho-D-glycerate <=> 3-Phosphonooxypyruvate. 3-Phospho-D-glycerate + NAD+ <=> 3-Phosphonooxypyruvate + NADH + H+ (R01513, EC 1.1.1.95). Catalysed by D-3-phosphoglycerate dehydrogenase / 2-oxoglutarate reductase: serA (MM59RIKEN_01840), MM59RIKEN_10700, MM59RIKEN_15710, MM59RIKEN_15840, MM59RIKEN_18310, MM59RIKEN_19260, MM59RIKEN_27570, MM59RIKEN_29930.
- L-Serine <=> Pyruvate. L-Serine <=> Pyruvate + Ammonia (R00220, EC 4.3.1.17). Catalysed by L-serine dehydratase: MM59RIKEN_01830, MM59RIKEN_26500.
- L-Serine <=> O-Phospho-L-serine. O-Phospho-L-serine + H2O <=> L-Serine + Orthophosphate (R00582, EC 3.1.3.3). Catalysed by phosphoserine / homoserine phosphotransferase: thrH.
- O-Phospho-L-serine <=> 3-Phosphonooxypyruvate. O-Phospho-L-serine + 2-Oxoglutarate <=> 3-Phosphonooxypyruvate + L-Glutamate (R04173, EC 2.6.1.52). Catalysed by phosphoserine aminotransferase: MM59RIKEN_01820, MM59RIKEN_04710.
- 2-(2'-Methylthio)ethylmalic acid <=> 3-(2'-Methylthio)ethylmalic acid (R08620, EC 4.2.1.170). Catalysed by 3-isopropylmalate/(R)-2-methylmalate dehydratase large subunit: leuC.
- 2-Oxo-5-methylthiopentanoic acid <=> Homomethionine. 2-Oxo-5-methylthiopentanoic acid + L-Amino acid <=> Homomethionine + 2-Oxo acid (R08622, EC 2.6.1.-). Catalysed by branched-chain amino acid aminotransferase: ilvK.
- D-Glycerate <=> 2-Phospho-D-glycerate. D-Glycerate + ATP <=> 2-Phospho-D-glycerate + ADP (R08572, EC 2.7.1.165). Catalysed by glycerate 2-kinase: MM59RIKEN_08130.
- 2-Phospho-D-glycerate <=> Phosphoenolpyruvate. 2-Phospho-D-glycerate <=> Phosphoenolpyruvate + H2O (R00658, EC 4.2.1.11). Catalysed by enolase 1/2/3: eno (MM59RIKEN_17160).
- 2-Phospho-D-glycerate <=> 3-Phospho-D-glycerate (R01518, EC 5.4.2.12). Catalysed by 2,3-bisphosphoglycerate-independent phosphoglycerate mutase: gpmI (MM59RIKEN_16770).
- Ammonia <=> Carbamoyl phosphate. ATP + Ammonia + HCO3- <=> ADP + Carbamoyl phosphate + H2O (R00150, EC 2.7.2.2). Catalysed by carbamate kinase: MM59RIKEN_21840, arcC-4 (MM59RIKEN_24990), MM59RIKEN_30070.
- Ammonia <=> L-Glutamine. L-Glutamine + H2O <=> L-Glutamate + Ammonia (R00256, EC 6.3.5.5). Catalysed by carbamoyl-phosphate synthase large subunit: carB1; carbamoyl-phosphate synthase small subunit: carA.
- L-Proline <=> (S)-1-Pyrroline-5-carboxylate. L-Proline + NAD+ <=> (S)-1-Pyrroline-5-carboxylate + NADH + H+ (R01248, EC 1.5.1.2). Catalysed by pyrroline-5-carboxylate reductase: proC (MM59RIKEN_01730).
- L-Proline <=> (S)-1-Pyrroline-5-carboxylate. L-Proline + NADP+ <=> (S)-1-Pyrroline-5-carboxylate + NADPH + H+ (R01251, EC 1.5.1.2). Catalysed by pyrroline-5-carboxylate reductase: proC.
- ATP + Glycerol <=> ADP + sn-Glycerol 3-phosphate (R00847, EC 2.7.1.30). Catalysed by glycerol kinase: glpK2 (MM59RIKEN_09850).
- Links D-Glyceraldehyde and D-Glycerate. D-Glyceraldehyde + NAD+ + H2O <=> D-Glycerate + NADH + H+ (R01752, EC 1.2.1.3). Catalysed by aldehyde dehydrogenase (NAD+): MM59RIKEN_19010.
- Links Triacylglycerol and 1,2-Diacyl-sn-glycerol. Triacylglycerol + H2O <=> 1,2-Diacyl-sn-glycerol + Fatty acid (R02250, EC 3.1.1.3). Catalysed by triacylglycerol lipase: MM59RIKEN_10030.
- Phosphatidate <=> CDP-diacylglycerol. CTP + Phosphatidate <=> Diphosphate + CDP-diacylglycerol (R01799, EC 2.7.7.41). Catalysed by phosphatidate cytidylyltransferase: MM59RIKEN_28860.
- Phosphatidate <=> 1-Acyl-sn-glycerol 3-phosphate. Phosphatidate + CoA <=> 1-Acyl-sn-glycerol 3-phosphate + Acyl-CoA (R02241, EC 2.3.1.51). Catalysed by 1-acyl-sn-glycerol-3-phosphate acyltransferase: MM59RIKEN_30980.
- 1,2-Diacyl-sn-glycerol <=> Phosphatidate. ATP + 1,2-Diacyl-sn-glycerol <=> ADP + Phosphatidate (R02240, EC 2.7.1.107). Catalysed by diacylglycerol kinase (ATP): dagK (MM59RIKEN_19410).
- L-Glutamate 5-semialdehyde <=> L-Glutamyl 5-phosphate. L-Glutamate 5-semialdehyde + Orthophosphate + NADP+ <=> L-Glutamyl 5-phosphate + NADPH + H+ (R03313, EC 1.2.1.41). Catalysed by glutamate-5-semialdehyde dehydrogenase: proA (MM59RIKEN_01720).
- N-Acetyl-L-glutamate 5-semialdehyde <=> N-Acetyl-L-glutamate 5-phosphate. N-Acetyl-L-glutamate 5-semialdehyde + Orthophosphate + NADP+ <=> N-Acetyl-L-glutamate 5-phosphate + NADPH + H+ (R03443, EC 1.2.1.38). Catalysed by N-acetyl-gamma-glutamyl-phosphate reductase: argC (MM59RIKEN_06660).
- sn-Glycerol 3-phosphate <=> Glycerone phosphate. sn-Glycerol 3-phosphate + NAD+ <=> Glycerone phosphate + NADH + H+ (R00842, EC 1.1.1.94). Catalysed by glycerol-3-phosphate dehydrogenase (NAD(P)+): MM59RIKEN_00540.
- sn-Glycerol 3-phosphate <=> Glycerone phosphate. sn-Glycerol 3-phosphate + NADP+ <=> Glycerone phosphate + NADPH + H+ (R00844, EC 1.1.1.94). Catalysed by glycerol-3-phosphate dehydrogenase (NAD(P)+): MM59RIKEN_00540.
- sn-Glycerol 3-phosphate <=> 1-Acyl-sn-glycerol 3-phosphate. Acyl phosphate + sn-Glycerol 3-phosphate <=> 1-Acyl-sn-glycerol 3-phosphate + Orthophosphate (R12241, EC 2.3.1.275). Catalysed by acyl phosphate:glycerol-3-phosphate acyltransferase: plsY (MM59RIKEN_00550).
- D-Ribulose 5-phosphate <=> D-Xylulose 5-phosphate (R01529, EC 5.1.3.1). Catalysed by ribulose-phosphate 3-epimerase: rpe (MM59RIKEN_16920).
- D-Fructose 6-phosphate <=> D-Fructose 1,6-bisphosphate. ATP + D-Fructose 6-phosphate <=> ADP + D-Fructose 1,6-bisphosphate (R00756, EC 2.7.1.11). Catalysed by 6-phosphofructokinase 1: pfkA (MM59RIKEN_04360); ATP-dependent phosphofructokinase / diphosphate-dependent phosphofructokinase: pfp (MM59RIKEN_32490).
- D-Fructose 1,6-bisphosphate <=> Glycerone phosphate + D-Glyceraldehyde 3-phosphate (R01068, EC 4.1.2.13). Catalysed by fructose-bisphosphate aldolase, class II: fba (MM59RIKEN_32480).
- D-Glyceraldehyde 3-phosphate <=> Glycerone phosphate (R01015, EC 5.3.1.1). Catalysed by triosephosphate isomerase (TIM): tpiA (MM59RIKEN_16780).
- D-Glyceraldehyde 3-phosphate <=> 3-Phospho-D-glyceroyl phosphate. D-Glyceraldehyde 3-phosphate + Orthophosphate + NAD+ <=> 3-Phospho-D-glyceroyl phosphate + NADH + H+ (R01061, EC 1.2.1.12). Catalysed by glyceraldehyde 3-phosphate dehydrogenase (phosphorylating): MM59RIKEN_06730, gapA (MM59RIKEN_19150).
- D-Glyceraldehyde 3-phosphate + D-Fructose 6-phosphate <=> D-Erythrose 4-phosphate + D-Xylulose 5-phosphate. D-Fructose 6-phosphate + D-Glyceraldehyde 3-phosphate <=> D-Erythrose 4-phosphate + D-Xylulose 5-phosphate (R01067, EC 2.2.1.1). Catalysed by transketolase: MM59RIKEN_26630, MM59RIKEN_26640.
- D-Glyceraldehyde 3-phosphate + Sedoheptulose 7-phosphate <=> D-Xylulose 5-phosphate + D-Ribose 5-phosphate. Sedoheptulose 7-phosphate + D-Glyceraldehyde 3-phosphate <=> D-Ribose 5-phosphate + D-Xylulose 5-phosphate (R01641, EC 2.2.1.1). Catalysed by transketolase: MM59RIKEN_26630, MM59RIKEN_26640.
- D-Ribose 5-phosphate <=> 5-Phospho-alpha-D-ribose 1-diphosphate. ATP + D-Ribose 5-phosphate <=> AMP + 5-Phospho-alpha-D-ribose 1-diphosphate (R01049, EC 2.7.6.1). Catalysed by ribose-phosphate pyrophosphokinase: prsA (MM59RIKEN_16820).
- D-Ribose 5-phosphate <=> D-Ribulose 5-phosphate (R01056, EC 5.3.1.6). Catalysed by ribose 5-phosphate isomerase B: MM59RIKEN_12100.
- D-Fructose 6-phosphate <=> D-Fructose 1,6-bisphosphate. Diphosphate + D-Fructose 6-phosphate <=> Orthophosphate + D-Fructose 1,6-bisphosphate (R00764, EC 2.7.1.90). Catalysed by ATP-dependent phosphofructokinase / diphosphate-dependent phosphofructokinase: pfp.
- 2-Oxoadipate <=> Glutaryl-CoA. 2-Oxoadipate + CoA + NAD+ <=> Glutaryl-CoA + CO2 + NADH + H+ (R01933, EC 1.2.1.-). Catalysed by dihydrolipoyl dehydrogenase: MM59RIKEN_04730, acoL_1, acoL_2.
- Indole <=> L-Tryptophan. L-Serine + Indole <=> L-Tryptophan + H2O (R00674, EC 4.2.1.20). Catalysed by tryptophan synthase beta chain: MM59RIKEN_06580.
- 2,3,4,5-Tetrahydrodipicolinate <=> N-Acetyl-L-2-amino-6-oxopimelate. 2,3,4,5-Tetrahydrodipicolinate + Acetyl-CoA + H2O <=> N-Acetyl-L-2-amino-6-oxopimelate + CoA (R04364, EC 2.3.1.89). Catalysed by tetrahydrodipicolinate N-acetyltransferase: dapD (MM59RIKEN_27440).
- L-Arginine <=> Urea + L-Ornithine. L-Arginine + H2O <=> L-Ornithine + Urea (R00551, EC 3.5.3.1). Catalysed by arginase: MM59RIKEN_05700, MM59RIKEN_09810.
- L-Arginine <=> L-Citrulline. L-Arginine + H2O <=> L-Citrulline + Ammonia (R00552, EC 3.5.3.6). Catalysed by arginine deiminase: arcA (MM59RIKEN_15160).
- Prephenate <=> 3-(4-Hydroxyphenyl)pyruvate. Prephenate + NAD+ <=> 3-(4-Hydroxyphenyl)pyruvate + CO2 + NADH + H+ (R01728, EC 1.3.1.12). Catalysed by prephenate dehydrogenase: MM59RIKEN_17820.
- Isocitrate <=> Oxalosuccinate. Isocitrate + NADP+ <=> Oxalosuccinate + NADPH + H+ (R01899, EC 1.1.1.42). Catalysed by isocitrate dehydrogenase: MM59RIKEN_34460.
- Oxalosuccinate <=> 2-Oxoglutarate. Oxalosuccinate <=> 2-Oxoglutarate + CO2 (R00268, EC 1.1.1.42). Catalysed by isocitrate dehydrogenase: MM59RIKEN_34460.
- (S)-Malate <=> Fumarate. (S)-Malate <=> Fumarate + H2O (R01082, EC 4.2.1.2). Catalysed by fumarate hydratase, class II: fumC (MM59RIKEN_06700).
- D-Glucose 1-phosphate <=> alpha-D-Glucose 6-phosphate (R00959, EC 5.4.2.2). Catalysed by phosphoglucomutase: pgm2 (MM59RIKEN_02660).
- alpha-D-Glucose 6-phosphate <=> beta-D-Glucose 6-phosphate (R02739, EC 5.3.1.9). Catalysed by glucose-6-phosphate isomerase: pgi (MM59RIKEN_17050).
- alpha-D-Glucose 6-phosphate <=> beta-D-Fructose 6-phosphate (R02740, EC 5.3.1.9). Catalysed by glucose-6-phosphate isomerase: pgi.
- alpha-D-Glucose 6-phosphate <=> D-Fructose 6-phosphate (R13199, EC 5.3.1.9). Catalysed by glucose-6-phosphate isomerase: pgi.
- D-Glucose 1-phosphate <=> D-Glucose 6-phosphate (R08639, EC 5.4.2.2). Catalysed by phosphoglucomutase: pgm2.
- D-Glucose 6-phosphate <=> D-Glucose. ATP + D-Glucose <=> ADP + D-Glucose 6-phosphate (R00299, EC 2.7.1.2). Catalysed by glucokinase: glkA (MM59RIKEN_00510).
- D-Glucose 6-phosphate <=> D-Fructose 6-phosphate (R00771, EC 5.3.1.9). Catalysed by glucose-6-phosphate isomerase: pgi.
- Starch <=> D-Glucose 1-phosphate. Starch + Orthophosphate <=> Amylose + D-Glucose 1-phosphate (R02111, EC 2.4.1.1). Catalysed by glycogen phosphorylase: glgP (MM59RIKEN_17920); 4-alpha-glucanotransferase: MM59RIKEN_30610.
- L-Homoserine <=> O-Succinyl-L-homoserine. Succinyl-CoA + L-Homoserine <=> CoA + O-Succinyl-L-homoserine (R01777, EC 2.3.1.46). Catalysed by homoserine O-succinyltransferase/O-acetyltransferase: metA (MM59RIKEN_20040).
- Succinate <=> Fumarate. Quinone + Succinate <=> Hydroquinone + Fumarate (R02164, EC 1.3.5.1). Catalysed by succinate dehydrogenase flavoprotein subunit: MM59RIKEN_13100.
- L-Threonine <=> Glycine. L-Threonine <=> Glycine + Acetaldehyde (R00751, EC 4.1.2.48). Catalysed by threonine aldolase: MM59RIKEN_33140.
- Penicillin <=> 6-Aminopenicillanate. Penicillin + H2O <=> Carboxylate + 6-Aminopenicillanate (R02170, EC 3.5.1.11). Catalysed by penicillin V amidase: yxeI (MM59RIKEN_05330).
- Aminofructose 6-phosphate <=> Iminoerythrose 4-phosphate. Aminofructose 6-phosphate + D-Ribose 5-phosphate <=> Iminoerythrose 4-phosphate + Sedoheptulose 7-phosphate (R06590, EC 2.2.1.1). Catalysed by transketolase: MM59RIKEN_26630, MM59RIKEN_26640.
- AMP <=> ADP. ATP + AMP <=> 2 ADP (R00127, EC 2.7.4.3). Catalysed by adenylate kinase: MM59RIKEN_09560.
- IMP <=> 1-(5'-Phosphoribosyl)-5-formamido-4-imidazolecarboxamide. IMP + H2O <=> 1-(5'-Phosphoribosyl)-5-formamido-4-imidazolecarboxamide (R01127, EC 3.5.4.10). Catalysed by phosphoribosylaminoimidazolecarboxamide formyltransferase / IMP cyclohydrolase: MM59RIKEN_02020; IMP cyclohydrolase: MM59RIKEN_09830.
- IMP <=> Xanthosine 5'-phosphate. IMP + NAD+ + H2O <=> Xanthosine 5'-phosphate + NADH + H+ (R01130, EC 1.1.1.205). Catalysed by IMP dehydrogenase: MM59RIKEN_02060.
- Xanthosine 5'-phosphate <=> Xanthine. Xanthosine 5'-phosphate + Diphosphate <=> Xanthine + 5-Phospho-alpha-D-ribose 1-diphosphate (R02142, EC 2.4.2.22, 2.4.2.8). Catalysed by hypoxanthine phosphoribosyltransferase: hpt (MM59RIKEN_15390); xanthine phosphoribosyltransferase: xpt (MM59RIKEN_13400).
- Xanthosine <=> Xanthine. Xanthosine + Orthophosphate <=> Xanthine + alpha-D-Ribose 1-phosphate (R02297, EC 2.4.2.1). Catalysed by purine-nucleoside phosphorylase: pnp_2 (MM59RIKEN_17510); purine-nucleoside phosphorylase: deoD (MM59RIKEN_34100).
- L-Asparagine <=> L-Aspartate. ATP + L-Aspartate + Ammonia <=> AMP + Diphosphate + L-Asparagine (R00483, EC 6.3.1.1). Catalysed by aspartate--ammonia ligase: asnA (MM59RIKEN_33520).
- L-Asparagine <=> L-Aspartate. L-Asparagine + H2O <=> L-Aspartate + Ammonia (R00485, EC 3.5.1.1). Catalysed by L-asparaginase: ansA (MM59RIKEN_08220).
- L-Asparagine <=> L-Aspartate. ATP + L-Aspartate + L-Glutamine + H2O <=> AMP + Diphosphate + L-Asparagine + L-Glutamate (R00578, EC 6.3.5.4). Catalysed by asparagine synthase (glutamine-hydrolysing): asnB (MM59RIKEN_13040).
- N-Acetylornithine <=> L-Ornithine. N-Acetylornithine + H2O <=> Acetate + L-Ornithine (R00669, EC 3.5.1.16). Catalysed by acetylornithine deacetylase: MM59RIKEN_26490.
- Ethanol <=> Acetaldehyde. Ethanol + NAD+ <=> Acetaldehyde + NADH + H+ (R00754, EC 1.1.1.1). Catalysed by acetaldehyde dehydrogenase / alcohol dehydrogenase: adhE1 (MM59RIKEN_22150).
- 5-Phosphoribosylamine <=> 5-Phospho-alpha-D-ribose 1-diphosphate. 5-Phosphoribosylamine + Diphosphate + L-Glutamate <=> L-Glutamine + 5-Phospho-alpha-D-ribose 1-diphosphate + H2O (R01072, EC 2.4.2.14). Catalysed by amidophosphoribosyltransferase: MM59RIKEN_01990, purF (MM59RIKEN_13060).
- L-Leucine <=> 4-Methyl-2-oxopentanoate. L-Leucine + 2-Oxoglutarate <=> 4-Methyl-2-oxopentanoate + L-Glutamate (R01090, EC 2.6.1.42). Catalysed by branched-chain amino acid aminotransferase: ilvK.
- Butanoyl-CoA <=> Crotonoyl-CoA. Butanoyl-CoA + FAD <=> FADH2 + Crotonoyl-CoA (R01175, EC 1.3.8.1). Catalysed by butyryl-CoA dehydrogenase: bcd (MM59RIKEN_00780), bcd2_1 (MM59RIKEN_01430), bcd2_2 (MM59RIKEN_32600).
- alpha-D-Glucose <=> beta-D-Glucose (R01602, EC 5.1.3.3). Catalysed by aldose 1-epimerase: MM59RIKEN_08980.
- beta-D-Glucose <=> beta-D-Glucose 6-phosphate. ATP + beta-D-Glucose <=> ADP + beta-D-Glucose 6-phosphate (R01600, EC 2.7.1.2). Catalysed by glucokinase: glkA.
- alpha-D-Glucose <=> alpha-D-Glucose 6-phosphate. ATP + alpha-D-Glucose <=> ADP + alpha-D-Glucose 6-phosphate (R01786, EC 2.7.1.2). Catalysed by glucokinase: glkA.
- N-Acetylornithine <=> N-Acetyl-L-glutamate 5-semialdehyde. N-Acetylornithine + 2-Oxoglutarate <=> N-Acetyl-L-glutamate 5-semialdehyde + L-Glutamate (R02283, EC 2.6.1.11). Catalysed by acetylornithine/N-succinyldiaminopimelate aminotransferase: argD (MM59RIKEN_06630).
- (R,R)-Butane-2,3-diol <=> (R)-Acetoin. (R,R)-Butane-2,3-diol + NAD+ <=> (R)-Acetoin + NADH + H+ (R02946, EC 1.1.1.4). Catalysed by meso-butanediol dehydrogenase / (S,S)-butanediol dehydrogenase / diacetyl reductase: MM59RIKEN_31460.
- (S)-3-Hydroxybutanoyl-CoA <=> Crotonoyl-CoA. (S)-3-Hydroxybutanoyl-CoA <=> Crotonoyl-CoA + H2O (R03026, EC 4.2.1.150). Catalysed by short-chain-enoyl-CoA hydratase: crt_1 (MM59RIKEN_01320), crt_2 (MM59RIKEN_10720), crt_3 (MM59RIKEN_15310), crt_4 (MM59RIKEN_19830), MM59RIKEN_27790.
- (S)-2-Methylbutanoyl-CoA <=> 2-Methylbut-2-enoyl-CoA. (S)-2-Methylbutanoyl-CoA + Acceptor <=> 2-Methylbut-2-enoyl-CoA + Reduced acceptor (R03172, EC 1.3.8.1). Catalysed by butyryl-CoA dehydrogenase: bcd, bcd2_1, bcd2_2.
- (S,S)-Butane-2,3-diol <=> (S)-Acetoin. (S,S)-Butane-2,3-diol + NAD+ <=> (S)-Acetoin + NADH + H+ (R03707, EC 1.1.1.76). Catalysed by meso-butanediol dehydrogenase / (S,S)-butanediol dehydrogenase / diacetyl reductase: MM59RIKEN_31460.
- 5-Phosphoribosylamine <=> 5'-Phosphoribosylglycinamide. ATP + 5-Phosphoribosylamine + Glycine <=> ADP + Orthophosphate + 5'-Phosphoribosylglycinamide (R04144, EC 6.3.4.13). Catalysed by phosphoribosylamine---glycine ligase: purD (MM59RIKEN_02030).
- 5'-Phosphoribosylglycinamide <=> 5'-Phosphoribosyl-N-formylglycinamide. 10-Formyltetrahydrofolate + 5'-Phosphoribosylglycinamide <=> Tetrahydrofolate + 5'-Phosphoribosyl-N-formylglycinamide (R04325, EC 2.1.2.2). Catalysed by phosphoribosylglycinamide formyltransferase 1: PurN (MM59RIKEN_02010).
- 5'-Phosphoribosyl-N-formylglycinamide <=> 2-(Formamido)-N1-(5'-phosphoribosyl)acetamidine. ATP + 5'-Phosphoribosyl-N-formylglycinamide + L-Glutamine + H2O <=> ADP + Orthophosphate + 2-(Formamido)-N1-(5'-phosphoribosyl)acetamidine + L-Glutamate (R04463, EC 6.3.5.3). Catalysed by phosphoribosylformylglycinamidine synthase: purL (MM59RIKEN_02040).
- 2-(Formamido)-N1-(5'-phosphoribosyl)acetamidine <=> Aminoimidazole ribotide. ATP + 2-(Formamido)-N1-(5'-phosphoribosyl)acetamidine <=> ADP + Orthophosphate + Aminoimidazole ribotide (R04208, EC 6.3.3.1). Catalysed by phosphoribosylformylglycinamidine cyclo-ligase: purM (MM59RIKEN_02000).
- 5-Carboxyamino-1-(5-phospho-D-ribosyl)imidazole <=> 1-(5-Phospho-D-ribosyl)-5-amino-4-imidazolecarboxylate (R07405, EC 5.4.99.18). Catalysed by 5-(carboxyamino)imidazole ribonucleotide mutase: purE (MM59RIKEN_01970).
- 1-(5-Phospho-D-ribosyl)-5-amino-4-imidazolecarboxylate <=> 1-(5'-Phosphoribosyl)-5-amino-4-(N-succinocarboxamide)-imidazole. ATP + 1-(5-Phospho-D-ribosyl)-5-amino-4-imidazolecarboxylate + L-Aspartate <=> ADP + Orthophosphate + 1-(5'-Phosphoribosyl)-5-amino-4-(N-succinocarboxamide)-imidazole (R04591, EC 6.3.2.6). Catalysed by phosphoribosylaminoimidazole-succinocarboxamide synthase: MM59RIKEN_01980, purC (MM59RIKEN_13050).
- 1-(5'-Phosphoribosyl)-5-amino-4-(N-succinocarboxamide)-imidazole <=> 1-(5'-Phosphoribosyl)-5-amino-4-imidazolecarboxamide. 1-(5'-Phosphoribosyl)-5-amino-4-(N-succinocarboxamide)-imidazole <=> Fumarate + 1-(5'-Phosphoribosyl)-5-amino-4-imidazolecarboxamide (R04559, EC 4.3.2.2). Catalysed by adenylosuccinate lyase: MM59RIKEN_19100.
- 1-(5'-Phosphoribosyl)-5-amino-4-imidazolecarboxamide <=> 1-(5'-Phosphoribosyl)-5-formamido-4-imidazolecarboxamide. 10-Formyltetrahydrofolate + 1-(5'-Phosphoribosyl)-5-amino-4-imidazolecarboxamide <=> Tetrahydrofolate + 1-(5'-Phosphoribosyl)-5-formamido-4-imidazolecarboxamide (R04560, EC 2.1.2.3). Catalysed by phosphoribosylaminoimidazolecarboxamide formyltransferase / IMP cyclohydrolase: MM59RIKEN_02020.
- N6-Acetyl-LL-2,6-diaminoheptanedioate <=> N-Acetyl-L-2-amino-6-oxopimelate. N6-Acetyl-LL-2,6-diaminoheptanedioate + 2-Oxoglutarate <=> N-Acetyl-L-2-amino-6-oxopimelate + L-Glutamate (R04467, EC 2.6.1.-). Catalysed by aminotransferase: MM59RIKEN_26660.
- meso-2,3-Butanediol <=> (R)-Acetoin. meso-2,3-Butanediol + NAD+ <=> (R)-Acetoin + NADH + H+ (R10505, EC 1.1.1.-). Catalysed by meso-butanediol dehydrogenase / (S,S)-butanediol dehydrogenase / diacetyl reductase: MM59RIKEN_31460.
- Enzyme N6-(dihydrolipoyl)lysine + NAD+ <=> Enzyme N6-(lipoyl)lysine + NADH + H+ (R07618, EC 1.8.1.4). Catalysed by dihydrolipoyl dehydrogenase: MM59RIKEN_04730, acoL_1, acoL_2.

## Other genes on the map
- ppdK (MM59RIKEN_13780): pyruvate, phosphate dikinase [K01006; EC 2.7.9.1]
- plsX (MM59RIKEN_23710): phosphate acyltransferase [K03621; EC 2.3.1.274]

This pathway is Biosynthesis of secondary metabolites - Pusillibacter faecalis.
KEGG pathway pfaa01110

## Modules complete in this genome
- Valine/isoleucine biosynthesis, pyruvate => valine / 2-oxobutanoate => isoleucine (M00019)
- Cysteine biosynthesis, serine => cysteine (M00021)
- Histidine biosynthesis, PRPP => histidine (M00026)
- Threonine biosynthesis, aspartate => homoserine => threonine (M00018)
- Leucine biosynthesis, 2-oxoisovalerate => 2-oxoisocaproate (M00432)

## Related pathways
- Glycolysis / Gluconeogenesis; Citrate cycle (TCA cycle); Pentose phosphate pathway; Ascorbate and aldarate metabolism; Arginine biosynthesis; Purine metabolism; Alanine, aspartate and glutamate metabolism; Glycine, serine and threonine metabolism; Monobactam biosynthesis; Cysteine and methionine metabolism; Valine, leucine and isoleucine degradation; Valine, leucine and isoleucine biosynthesis; Lysine biosynthesis; Carbapenem biosynthesis; Histidine metabolism; Tryptophan metabolism; Phenylalanine, tyrosine and tryptophan biosynthesis; Novobiocin biosynthesis; Cyanoamino acid metabolism; Starch and sucrose metabolism; Streptomycin biosynthesis; Glycerophospholipid metabolism; Glyoxylate and dicarboxylate metabolism; Butanoate metabolism; Riboflavin metabolism; Pantothenate and CoA biosynthesis; Terpenoid backbone biosynthesis
